Nitrotoluene degradation in Leuconostoc mesenteroides subsp. mesenteroides J18
Subsystem of Path2Models BMID000000141927, a genome-scale metabolic model of Leuconostoc mesenteroides subsp. mesenteroides J18. It holds 3 reactions and 1 gene.
The model assigns no subsystems; reactions are grouped by the KEGG pathway of their KEGG reaction, so a group may be only a fragment of its pathway. Arrows are two-way because the pipeline did not curate directions.

- H2O + 2-hydroxylamino-4,6-dinitrotoluene + 2 NAD(+) <=> 2 H(+) + 2 NADH(2-) + 2,4,6-trinitrotoluene in the intracellular. R08042 (EC 1.-.-.-), encoded by MI1_07670.
- 2 H(+) + 2 NADH(2-) + 2,4,6-trinitrotoluene <=> 4-hydroxylamino-2,6-dinitrotoluene + H2O + 2 NAD(+) in the intracellular. R08017 (EC 1.-.-.-), encoded by MI1_07670.
- 2 H(+) + 2,4,6-trinitrotoluene + 2 NADPH <=> 4-hydroxylamino-2,6-dinitrotoluene + H2O + 2 NADP(+) in the intracellular. R08014 (EC 1.-.-.-, 1.7.1.-), encoded by MI1_07670.